Path2Models BMID000000141734: Linoleic acid metabolism
Organism: Odoribacter splanchnicus (strain ATCC 29572 / DSM 20712 / JCM 15291 / NCTC 10825 / 1651/6)
1 reaction and 1 gene.
The model assigns no subsystems; reactions are grouped by the KEGG pathway of their KEGG reaction, so a group may be only a fragment of its pathway. Arrows are two-way because the pipeline did not curate directions.

reaction | equation | compartment | EC | gene rule | PMID
Phosphatidylcholine 2-acylhydrolase | linoleate + 1-acylglycerophosphocholine <-> a 1,2-diacyl-sn-glycero-3-phosphocholine + H2O | intracellular | 3.1.1.4 | Odosp_0397 | -